Fluorobenzoate degradation in Streptococcus agalactiae CJB111
Subsystem of 342617.7 (emmamglass/PATHGENN), a genome-scale metabolic model of Streptococcus agalactiae CJB111. It holds 5 reactions and 1 gene.
The model file names no subsystems; reactions are grouped by the subsystem or pathway that their identifiers have in BiGG, VMH, KEGG or MetaCyc, so a group may be only a fragment of its pathway.
The model names genes by KEGG entries, such as sfd:USDA257_c54430. These are probably homologs, not this organism's own genes.

- 4-Fluorobenzoate + NADH + O2 + H+ <=> 4-Fluorocyclohexadiene-cis,cis-1,2-diol-1-carboxylate + NAD in the cytosol. 4-fluorobenzoate,NADH:oxygen oxidoreductase (1,2-hydroxylating) (EC 1.14.12.10), encoded by sfd:USDA257_c54430.
- 2-Fluorobenzoate + NADH + O2 + H+ <=> 2-Fluorocyclohexadiene-cis,cis-1,2-diol-1-carboxylate + NAD in the cytosol. 2-fluorobenzoate,NADH:oxygen oxidoreductase (1,2-hydroxylating) (EC 1.14.12.10), encoded by sfd:USDA257_c54430.
- 3-Fluorobenzoate + NADH + O2 + H+ <=> 3-Fluorocyclohexadiene-cis,cis-1,2-diol-1-carboxylate + NAD in the cytosol. 3-fluorobenzoate,NADH:oxygen oxidoreductase (1,2-hydroxylating) (EC 1.14.12.10), encoded by sfd:USDA257_c54430.
- NADH + O2 + H+ + 2-Fluorobenzoate <=> 6-Fluorocyclohexadiene-cis,cis-1,2-diol-1-carboxylate + NAD in the cytosol. 2-fluorobenzoate,NADH:oxygen oxidoreductase (1,2-hydroxylating) (EC 1.14.12.10), encoded by sfd:USDA257_c54430.
- NADH + O2 + H+ + 3-Fluorobenzoate <=> 5-Fluorocyclohexadiene-cis,cis-1,2-diol-1-carboxylate + NAD in the cytosol. 3-fluorobenzoate,NADH:oxygen oxidoreductase (1,2-hydroxylating) (EC 1.14.12.10), encoded by sfd:USDA257_c54430.